Oxidative Phosphorylation in Paracoccus aminophilus JCM 7686
Subsystem of KBase model GCF_000444995.1, a genome-scale metabolic model of Paracoccus aminophilus JCM 7686. It holds 11 reactions and 28 genes.
The model file names no subsystems; reactions are grouped by the subsystem or pathway that their identifiers have in BiGG, VMH, KEGG or MetaCyc, so a group may be only a fragment of its pathway.

- 2 H+ [cytosol] + H2 [cytosol] + Ubiquinone-8 [cytosol] => 2 H+ [extracellular space] + Ubiquinol-8 [cytosol]. hydrogenase (ubiquinone-8: 2 protons) (EC 1.18.99.1), encoded by JCM7686_RS23005 and JCM7686_RS02070.
- FADH2 + Ubiquinone-8 => FAD + H+ + Ubiquinol-8 in the cytosol. succinate dehyrdogenase, encoded by (JCM7686_RS12940 and JCM7686_RS20680 and JCM7686_RS12955 and JCM7686_RS21545) or JCM7686_RS12965 or JCM7686_RS12960.
- NADH + H+ + 2-Demethylmenaquinone 8 => NAD + 2-Demethylmenaquinol 8 in the cytosol. quinone reductase (EC 1.6.5.2, 1.6.5.3), encoded by JCM7686_RS19590.
- NADH [cytosol] + NADP [cytosol] + 2 H+ [extracellular space] <=> NAD [cytosol] + NADPH [cytosol] + 2 H+ [cytosol]. NAD(P) transhydrogenase (EC 1.6.1.1), encoded by JCM7686_RS08070 and JCM7686_RS08065.
- L-Lactate + Ubiquinone-8 => Pyruvate + Ubiquinol-8 in the cytosol. lactate oxidation (EC 1.1.2.3), encoded by JCM7686_RS11080.
- Formate [cytosol] + 3 H+ [cytosol] + Ubiquinone-8 [cytosol] => CO2 [cytosol] + 2 H+ [extracellular space] + Ubiquinol-8 [cytosol]. formate dehydrogenase (quinone-8: 2 protons) (EC 1.2.2.1), encoded by JCM7686_RS17590 and JCM7686_RS17595 and JCM7686_RS17600 and JCM7686_RS17585.
- 2 H+ [cytosol] + Nitrate [cytosol] + Ubiquinol-8 [cytosol] => H2O [cytosol] + 2 H+ [extracellular space] + Nitrite [cytosol] + Ubiquinone-8 [cytosol]. Nitrate reductase (Ubiquinol-8) (EC 1.7.99.4), encoded by JCM7686_RS00575 and JCM7686_RS00570.
- NADH + H+ + Menaquinone 8 => NAD + Menaquinol 8 in the cytosol. NADH dehydrogenase (menaquinone-8 & 0 protons) (EC 1.6.5.3), encoded by JCM7686_RS19590.
- 0.5 O2 [cytosol] + 2 H+ [cytosol] + Menaquinol 8 [cytosol] => H2O [cytosol] + 2 H+ [extracellular space] + Menaquinone 8 [cytosol]. cytochrome oxidase bd (menaquinol-8: 2 protons), encoded by JCM7686_RS15390 or JCM7686_RS06800 or (JCM7686_RS23005 and JCM7686_RS02070) or JCM7686_RS15385 or JCM7686_RS06790 or (JCM7686_RS23010 and JCM7686_RS02075) or JCM7686_RS12965 or JCM7686_RS06785 or JCM7686_RS06795.
- Glycerol-3-phosphate + Menaquinone 8 => Glycerone-phosphate + Menaquinol 8 in the cytosol. glycerol-3-phosphate dehydrogenase (menaquinone-8) (EC 1.1.99.5), encoded by JCM7686_RS22315 and JCM7686_RS16420.
- L-Lactate + Menaquinone 8 => Pyruvate + Menaquinol 8 in the cytosol. L-Lactate dehydrogenase (menaquinone) (EC 1.1.2.3), encoded by JCM7686_RS11080.